Organism: Stenotrophomonas maltophilia R551-3
Category: Metabolite Pathway / Metabolic
Propagated by homology from SMP0000942

Summary
The sulfur metabolism pathway starts in three possible ways. The first is the uptake of sulfate through an active transport reaction via a sulfate transport system containing an ATP-binding protein which hydrolyses ATP. Sulfate is converted by the sulfate adenylyltransferase enzymatic complex to adenosine phosphosulfate through the addition of adenine from a molecule of ATP, along with one phosphate group. Adenosine phosphosulfate is further converted to phoaphoadenosine phosphosulfate through an ATP hydrolysis and dehydrogenation reaction by the adenylyl-sulfate kinase. Phoaphoadenosine phosphosulfate is finally dehydrogenated and converted to sulfite by phosphoadenosine phosphosulfate reductase. This reaction requires magnesium, and adenosine 3',5'-diphosphate is the bi-product. A thioredoxin is also oxidized. Sulfite can also be produced from the dehydrogenation of cyanide along with the conversion of thiosulfate to thiocyanate by the thiosulfate sulfurtransferase enzymatic complex. Sulfite next undergoes a series of reactions that lead to the production of pyruvic acid, which is a precursor for pathways such as gluconeogenesis. The first reaction in this series is the conversion of sulfite to hydrogen sulfide through hygrogenation and the deoxygenation of sulfite to form a water molecule. The reaction is catalyzed by the sulfite reductase [NADPH] flavoprotein alpha and beta components. Siroheme, 4Fe-4S, flavin mononucleotide, and FAD function as cofactors or prosthetic groups. Hydrogen sulfide next undergoes dehydrogenation in a reversible reaction to form L-Cysteine and acetic acid, via the cysteine synthase complex and the coenzyme pyridoxal 5'-phosphate. L-Cysteine is dehydrogenated and converted to 2-aminoacrylic acid (a bronsted acid) and hydrogen sulfide(which may be reused) by a larger enzymatic complex composed of cysteine synthase A/B, protein malY, cystathionine-β-lyase, and tryptophanase, along with the coenzyme pyridoxal 5'-phosphate. 2-aminoacrylic acid isomerizes to 2-iminopropanoate, which along with a water molecule and a hydrogen ion is lastly converted to pyruvic acid and ammonium in a spontaneous fashion. The second possible initial starting point for sulfur metabolism is the import of taurine(an alternate sulfur source) into the cytoplasm via the taurine ABC transporter complex. Taurine, oxoglutaric acid, and oxygen are converted to sulfite by the alpha-ketoglutarate-dependent taurine dioxygenase. Carbon dioxide, succinic acid, and aminoacetaldehyde are bi-products of this reaction. Sulfite next enters pyruvic acid synthesis as already described. The third variant of sulfur metabolism starts with the import of an alkyl sulfate, in this case 1-butanesulfonate, into the cytoplasm via an aliphatic sulfonate ABC transporter complex which hydrolyses ATP. 1-butanesulfonate is dehydrogenated and along with oxygen is converted to sulfite and betaine aldehyde by the FMNH2-dependent alkanesulfonate monooxygenase enzyme. Water and flavin mononucleotide(which is used in a subsequent reaction as a prosthetic group) are also produced. Sulfite is next converted to pyruvic acid by the process already described.

Pathway: Sulfur Metabolism (Ethanesulfonate) (SMP0442041)